Sulfur metabolism in an organism or community that the file does not name
Subsystem of E_coli_KTE31_388739.3_gf_NN (MGXlab/DNNGIOR), a genome-scale metabolic model of an organism or community that the file does not name. It holds 3 reactions.
The model file names no subsystems; reactions are grouped by the subsystem or pathway that their identifiers have in BiGG, VMH, KEGG or MetaCyc, so a group may be only a fragment of its pathway.

- 5 H2O + 8 Cytochrome c3+ + H2S2O3 <-> 2 Sulfate + 11 H+ + 8 Cytochrome c2+ in the cytosol. rxn40040_c0, no gene assigned.
- 3 H2O + 3 NADP + H2S <-> 3 NADPH + 3 H+ + Sulfite in the cytosol. hydrogen-sulfide:NADP+ oxidoreductase (EC 1.8.1.2, 1.8.2.2), no gene assigned.
- 3-phosphoadenylylsulfate + trdrd -> Adenosine 3-5-bisphosphate + H+ + Sulfite + trdox in the cytosol. adenosine 3',5'-bisphosphate,sulfite:oxidized-thioredoxin oxidoreductase (EC 1.8.4.8), no gene assigned.